Bacillota_E_sp_3 (MetabioinfomicsLab/Sanguineti_2025_code): lactose degradation II
Organism: an organism or community that the file does not name
14 reactions and 1 gene.

- H2O + Lactose-6-phosphate => Phosphate + LACT in the cytosol. glycosyl hydrolase family 35 protein (EC 3.2.1.23), encoded by mca_mca_bin_173119_contig_169127_139_2160.
- H2O + LACT => D-Glucose + Galactose in the cytosol. Lactose galactohydrolase (EC 3.2.1.108), encoded by mca_mca_bin_173119_contig_169127_139_2160. KEGG R01100, R06114; MetaNetX MNXR101000.
- H2O + LACT => Galactose + ALPHA-D-GLUCOSE in the cytosol. Lactose galactohydrolase (EC 3.2.1.108), encoded by mca_mca_bin_173119_contig_169127_139_2160.
- H2O + LacCer => beta D-Galactose + Glucocerebroside in the cytosol. beta-D-Galactosyl-1,4-beta-D-glucosylceramide galactohydrolase (EC 3.2.1.23), encoded by mca_mca_bin_173119_contig_169127_139_2160.
- H2O + 3-Ketolactose => beta-D-Glucose + 3-Keto-beta-D-galactose in the cytosol. 3-Ketolactose galactohydrolase (EC 3.2.1.23), encoded by mca_mca_bin_173119_contig_169127_139_2160. KEGG R04783, R06144; MetaNetX MNXR109113.
- H2O + GA1 => Galactose + GA2 in the cytosol. Gal-beta1->3GalNAc-beta1->4Gal-beta1->4Glc-beta1->1'Cer galactohydrolase (EC 3.2.1.23), encoded by mca_mca_bin_173119_contig_169127_139_2160. KEGG R05112, R05994; MetaNetX MNXR109324.
- H2O + GM1 <=> Galactose + GM2 in the cytosol. glycosyl hydrolase family 35 protein (EC 3.2.1.23), encoded by mca_mca_bin_173119_contig_169127_139_2160.
- H2O + LacCer => Galactose + Glucocerebroside in the cytosol. beta-D-Galactosyl-1,4-beta-D-glucosylceramide galactohydrolase (EC 3.2.1.23), encoded by mca_mca_bin_173119_contig_169127_139_2160. KEGG R03355, R06099; MetaNetX MNXR108115.
- H2O + GM1 => Galactose + GM2 in the cytosol. D-Galactosyl-N-acetyl-D-galactosaminyl-(N-acetylneuraminyl)-D- galactosyl-D-glucosylceramide galactohydrolase (EC 3.2.1.23), encoded by mca_mca_bin_173119_contig_169127_139_2160. KEGG R04633, R06010; MetaNetX MNXR109012.
- H2O + LacCer => Glucocerebroside + alpha-D-Galactose in the cytosol. R06099 (EC 3.2.1.23), encoded by mca_mca_bin_173119_contig_169127_139_2160.
- H2O + GM1 => beta D-Galactose + GM2 in the cytosol. D-Galactosyl-N-acetyl-D-galactosaminyl-(N-acetylneuraminyl)-D- galactosyl-D-glucosylceramide galactohydrolase (EC 3.2.1.23), encoded by mca_mca_bin_173119_contig_169127_139_2160.
- H2O + GM1 => GM2 + alpha-D-Galactose in the cytosol. D-Galactosyl-N-acetyl-D-galactosaminyl-(N-acetylneuraminyl)-D- galactosyl-D-glucosylceramide galactohydrolase (EC 3.2.1.23), encoded by mca_mca_bin_173119_contig_169127_139_2160.
- H2O + GA1 => beta D-Galactose + GA2 in the cytosol. Gal-beta1->3GalNAc-beta1->4Gal-beta1->4Glc-beta1->1'Cer galactohydrolase (EC 3.2.1.23), encoded by mca_mca_bin_173119_contig_169127_139_2160.
- H2O + GA1 => GA2 + alpha-D-Galactose in the cytosol. Gal-beta1->3GalNAc-beta1->4Gal-beta1->4Glc-beta1->1'Cer galactohydrolase (EC 3.2.1.23), encoded by mca_mca_bin_173119_contig_169127_139_2160.